Tyrosine metabolism in Lactobacillus paracasei T71499
Subsystem of AGORA2 Lactobacillus paracasei T71499, a genome-scale metabolic model of Lactobacillus paracasei T71499, version 2.01. It holds 6 reactions and 19 genes.
Reactions are grouped by the subsystem they have in other AGORA2 strains.

1. 3, 4-Dihydroxyphenylethyleneglycol:NAD+ Oxidoreductase (34DHOXPEGOX), EC 1.1.1.1
   3,4-Dihydroxymandelaldehyde + H+ + NADH <=> 3,4-Dihydroxyphenylethyleneglycol + NAD+  (cytoplasm)
   Genes: LCAT71499_RS10050 or WP_003569211.1 or LCAT71499_RS00995 or LCAT71499_RS03495

2. 3-Maleylpyruvate cis-trans-isomerase (MPTI)
   Maleylpyruvate <=> 3-Fumarylpyruvate  (cytoplasm)
   Genes: WP_003591591.1 or WP_003565921.1

3. prephenate dehydrogenase (PPND), EC 1.3.1.12
   NAD+ + Prephenate => 3-(4-hydroxyphenyl)pyruvate + CO2 + NADH  (cytoplasm)

4. 4-Hydroxyphenylpyruvate:oxygen oxidoreductase (decarboxylating) (34HPPORdc)
   2 3-(4-hydroxyphenyl)pyruvate + O2 => 2 4-hydroxyphenylacetate + 2 CO2  (cytoplasm)
   Genes: WP_003591461.1 or WP_003579748.1 or LCAT71499_RS03855 or LCAT71499_RS05125

5. Tyrosine Transaminase (TYRTA), EC 2.6.1.1, 2.6.1.5, 2.6.1.57, 2.6.1.9
   2-Oxoglutarate + L-tyrosine <=> 3-(4-hydroxyphenyl)pyruvate + L-glutamate  (cytoplasm)
   Genes: 1051658.3.1509_20.peg or 1051658.3.1520_20.peg or 1051658.3.1571_21.peg or 1051658.3.1754_21.peg or 1051658.3.2174_18.peg or 1051658.3.309_21.peg or 1051658.3.897_18.peg

6. ATP:[protein]-L-tyrosine O-phosphotransferase (receptor-type) (PTPT)
   ATP + H+ + Protein tyrosine <=> Protein Tyrosine Phosphate + ADP  (cytoplasm)
   Genes: LCAT71499_RS06890 or WP_003570792.1